One subsystem of 1403338.3 (emmamglass/Bacterial_Pathogens_GENRE_Database), a genome-scale metabolic model of Porphyromonas gingivalis A7A1-28: 34 reactions and 9 genes.
The model file names no subsystems; reactions are grouped by the subsystem or pathway that their identifiers have in BiGG, VMH, KEGG or MetaCyc, so a group may be only a fragment of its pathway.
Gene identifiers with a prefix, such as pgn:PGN_1245, appear to be sequence matches in KEGG and can belong to other species.

1. Acyl-Coenzyme A Ligase, EC 6.2.1.3
   ATP + CoA + Palmitate -> PPi + Palmitoyl-CoA + AMP + H+  (cytosol)
   Genes: pgn:PGN_1245 or pgi:PG_1829

2. [Acyl-Carrier-Protein] Acetyltransferase
   CoA + H+ + hexadecanoyl-acp <-> Palmitoyl-CoA + ACP  (cytosol)

3. 3-oxo-hexanoyl-[acyl-carrier protein] synthase, EC 2.3.1.179, 2.3.1.180, 2.3.1.41
   Butyryl-ACP + Malonyl-acyl-carrierprotein- <-> 3-Oxohexanoyl-[acp] + CO2 + ACP  (cytosol)
   Genes: pgi:PG_1764

4. 3-Hydroxyhexanoyl-[Acyl-Carrier Protein] Reductase, EC 1.1.1.100, 2.3.1.85, 2.3.1.86
   D-3-Hydroxyhexanoyl-[acp] + NADP <-> NADPH + 3-Oxohexanoyl-[acp]  (cytosol)
   Genes: pgi:PG_1239 or pcre:NCTC12858_00467

5. 3-oxoacyl-[acyl-carrier-protein] synthase, EC 2.3.1.179, 2.3.1.180, 2.3.1.41
   Myristoyl-ACP + Malonyl-acyl-carrierprotein- <-> 3-oxohexadecanoyl-acp + CO2 + ACP  (cytosol)
   Genes: pgi:PG_1764

6. (3R)-3-Hydroxypalmitoyl-[acyl-carrier-protein]:NADP+ oxidoreductase, EC 1.1.1.100, 2.3.1.85, 2.3.1.86
   R-3-hydroxypalmitoyl-acyl-carrierprotein- + NADP + 2 H+ <-> NADPH + 3-oxohexadecanoyl-acp  (cytosol)
   Genes: pgi:PG_1239 or pcre:NCTC12858_00467

7. 3-oxo-decanoyl-[acyl-carrier protein] synthase, EC 2.3.1.179, 2.3.1.180, 2.3.1.41
   Octanoyl-ACP + Malonyl-acyl-carrierprotein- <-> 3-oxodecanoyl-acp + CO2 + ACP  (cytosol)
   Genes: pgi:PG_1764

8. (3R)-3-Hydroxydecanoyl-[acyl-carrier-protein]:NADP+ oxidoreductase, EC 1.1.1.100, 2.3.1.85, 2.3.1.86
   (R)-3-Hydroxydecanoyl-[acyl-carrier protein] + NADP <-> NADPH + H+ + 3-oxodecanoyl-acp  (cytosol)
   Genes: pgi:PG_1239 or pcre:NCTC12858_00467

9. Beta-Ketoacyl-Acp Synthetase, EC 2.3.1.179, 2.3.1.180, 2.3.1.41
   Dodecanoyl-ACP + Malonyl-acyl-carrierprotein- <-> 3-oxotetradecanoyl-acp + CO2 + ACP  (cytosol)
   Genes: pgi:PG_1764

10. 3-Oxo-Meristoyl-[Acyl-Carrier Protein] Reductase, EC 1.1.1.100, 2.3.1.85, 2.3.1.86
   NADP + HMA <-> NADPH + 3-oxotetradecanoyl-acp  (cytosol)
   Genes: pgi:PG_1239 or pcre:NCTC12858_00467

11. 3-oxo-octanoyl-[acyl-carrier protein] synthase, EC 2.3.1.179, 2.3.1.180, 2.3.1.41
   Hexanoyl-ACP + H+ + Malonyl-acyl-carrierprotein- <-> 3-oxooctanoyl-acp + CO2 + ACP  (cytosol)
   Genes: pgi:PG_1764

12. (3R)-3-Hydroxyoctanoyl-[acyl-carrier-protein]:NADP+ oxidoreductase, EC 1.1.1.100, 2.3.1.85, 2.3.1.86
   (R)-3-Hydroxyoctanoyl-[acyl-carrier protein] + NADP <-> NADPH + H+ + 3-oxooctanoyl-acp  (cytosol)
   Genes: pgi:PG_1239 or pcre:NCTC12858_00467

13. Acetoacetyl-[Acyl-Carrier Protein] Synthase, EC 2.3.1.179, 2.3.1.180, 2.3.1.41
   Acetyl-ACP + Malonyl-acyl-carrierprotein- <-> Acetoacetyl-ACP + CO2 + ACP  (cytosol)
   Genes: pgi:PG_1764

14. (3R)-3-Hydroxybutanoyl-[acyl-carrier protein]:NADP+ oxidoreductase, EC 1.1.1.100, 2.3.1.85, 2.3.1.86
   (R)-3-Hydroxybutanoyl-[acyl-carrier protein] + NADP <-> NADPH + Acetoacetyl-ACP  (cytosol)
   Genes: pgi:PG_1239 or pcre:NCTC12858_00467

15. 3-oxo-dodecanoyl-[acyl-carrier protein] synthase, EC 2.3.1.179, 2.3.1.180, 2.3.1.41
   Decanoyl-ACP + Malonyl-acyl-carrierprotein- <-> 3-oxododecanoyl-acp + CO2 + ACP  (cytosol)
   Genes: pgi:PG_1764

16. 3-Oxo-Dodecanoyl-[Acyl-Carrier Protein] Reductase, EC 1.1.1.100, 2.3.1.85, 2.3.1.86
   D-3-Hydroxydodecanoyl-[acp] + NADP <-> NADPH + 3-oxododecanoyl-acp  (cytosol)
   Genes: pgi:PG_1239 or pcre:NCTC12858_00467

17. 3-Oxoacyl-[Acyl-Carrier-Protein] Synthase Homolog, EC 2.3.1.-, 2.3.1.179, 2.3.1.41
   hexadecanoyl-acp + H+ + Malonyl-acyl-carrierprotein- <-> 3-Oxostearoyl-[acp] + CO2 + ACP  (cytosol)
   Genes: pgi:PG_1764

18. FabD, EC 2.3.1.39, 2.3.1.85, 2.3.1.86
   Malonyl-CoA + H+ + ACP <-> CoA + Malonyl-acyl-carrierprotein-  (cytosol)
   Genes: pgi:PG_0138

19. 3-oxoacyl-[acyl-carrier-protein] reductase, EC 1.1.1.100
   NADPH + H+ + 3-Oxostearoyl-[acp] <-> 3-Hydroxystearoyl-[acp] + NADP  (cytosol)
   Genes: pgi:PG_1239 or pcre:NCTC12858_00467

20. 2enoyl-acp reductase (c4:0), EC 1.3.1.9, 2.3.1.86
   NAD + Butyryl-ACP <-> But-2-enoyl-[acyl-carrier protein] + NADH + 2 H+  (cytosol)
   Genes: spyo:STAB901_07235 or pgn:PGN_0891

21. Crotonoyl-[Acyl-Carrier-Protein] Hydratase, EC 4.2.1.58
   (R)-3-Hydroxybutanoyl-[acyl-carrier protein] <-> H2O + But-2-enoyl-[acyl-carrier protein]  (cytosol)
   Genes: pgt:PGTDC60_0351

22. C-acyltransferase(decarboxylating, oxoacyl- and enoyl-reducing), EC 1.3.1.9, 2.3.1.86
   NAD + Myristoyl-ACP <-> (2E)-Tetradecenoyl-[acp] + NADH + 2 H+  (cytosol)
   Genes: spyo:STAB901_07235 or pgn:PGN_0891

23. Fatty-Acid Synthase, EC 2.3.1.85, 2.3.1.86, 4.2.1.59
   HMA <-> H2O + (2E)-Tetradecenoyl-[acp]  (cytosol)
   Genes: pgt:PGTDC60_0351

24. Trans Dodec-2-Enoyl-[Acp] Reductase, EC 1.3.1.9, 2.3.1.86
   NAD + Dodecanoyl-ACP <-> (2E)-Dodecenoyl-[acp] + NADH + 2 H+  (cytosol)
   Genes: spyo:STAB901_07235 or pgn:PGN_0891

25. Fatty-Acid Synthase, EC 2.3.1.85, 2.3.1.86, 4.2.1.58
   D-3-Hydroxydodecanoyl-[acp] <-> H2O + (2E)-Dodecenoyl-[acp]  (cytosol)
   Genes: pgt:PGTDC60_0351

26. Trans-Octadec-2-Enoyl-[Acyl-Carrier-Protein] Reductase, EC 1.3.1.-, 1.3.1.9
   Stearoyl-[acyl-carrier protein] + NAD <-> (2E)-Octadecenoyl-[acp] + NADH + H+  (cytosol)
   Genes: spyo:STAB901_07235 or pgn:PGN_0891

27. 2enoyl-acp reductase (c16:0), EC 1.3.1.9, 2.3.1.86
   NAD + hexadecanoyl-acp <-> (2E)-Hexadecenoyl-[acp] + NADH + H+  (cytosol)
   Genes: spyo:STAB901_07235 or pgn:PGN_0891

28. Fatty-Acid Synthase, EC 2.3.1.85, 2.3.1.86, 4.2.1.61
   2 H+ + R-3-hydroxypalmitoyl-acyl-carrierprotein- <-> H2O + (2E)-Hexadecenoyl-[acp]  (cytosol)
   Genes: pgt:PGTDC60_0351

29. Trans Oct-2-Enoyl-[Acp] Reductase, EC 1.3.1.9, 2.3.1.86
   NAD + Octanoyl-ACP <-> (2E)-Octenoyl-[acp] + NADH + H+  (cytosol)
   Genes: spyo:STAB901_07235 or pgn:PGN_0891

30. Fatty-Acid Synthase, EC 2.3.1.85, 2.3.1.86, 4.2.1.58
   (R)-3-Hydroxyoctanoyl-[acyl-carrier protein] <-> H2O + (2E)-Octenoyl-[acp]  (cytosol)
   Genes: pgt:PGTDC60_0351

31. 2enoyl-acp reductase (c10:0), EC 1.3.1.9, 2.3.1.86
   NAD + Decanoyl-ACP <-> (2E)-Decenoyl-[acp] + NADH + 2 H+  (cytosol)
   Genes: spyo:STAB901_07235 or pgn:PGN_0891

32. Fatty-Acid Synthase, EC 2.3.1.85, 2.3.1.86, 4.2.1.58
   (R)-3-Hydroxydecanoyl-[acyl-carrier protein] <-> H2O + H+ + (2E)-Decenoyl-[acp]  (cytosol)
   Genes: pgt:PGTDC60_0351

33. Trans Hex-2-Enoyl-[Acp]-Reductase, EC 1.3.1.9, 2.3.1.86
   NAD + Hexanoyl-ACP <-> (2E)-Hexenoyl-[acp] + NADH + H+  (cytosol)
   Genes: spyo:STAB901_07235 or pgn:PGN_0891

34. Fatty-Acid Synthase, EC 2.3.1.85, 2.3.1.86, 4.2.1.58
   D-3-Hydroxyhexanoyl-[acp] <-> H2O + (2E)-Hexenoyl-[acp]  (cytosol)
   Genes: pgt:PGTDC60_0351

Genes: pgn:PGN_1245, pgi:PG_1829, pgi:PG_1764, spyo:STAB901_07235, pgn:PGN_0891, pgi:PG_0138, pgi:PG_1239, pcre:NCTC12858_00467, pgt:PGTDC60_0351

Subsystem: Fatty acid biosynthesis